L-glutamate degradation V (via hydroxyglutarate) in Roseburia inulinivorans DSM 16841
Subsystem of Generated by homology with MetaCyc database (JunGeng/Microbiota-D3), a genome-scale metabolic model of Roseburia inulinivorans DSM 16841. It holds 6 reactions and 7 genes.

- NAD+ + (R)-2-hydroxyglutarate ⇌ 2-oxoglutarate + NADH + H+ in the system. 2-oxoglutarate reductase;2-oxoglutarate reductase ((R)-2-hydroxyglutarate-forming) (EC 1.1.1.399), encoded by LK408_RS16270.
- 2 acetyl-CoA ⇌ acetoacetyl-CoA + CoA in the system. acetyl-CoA C-acetyltransferase;acetoacetyl-CoA thiolase;acetyl-CoA acetyltransferase;acetoacetyl-CoA beta-ketothiolase (EC 2.3.1.9), encoded by LK408_RS10450.
- NAD+ + (S)-3-hydroxybutanoyl-CoA ⇌ acetoacetyl-CoA + NADH + H+ in the system. (S)-3-hydroxybutyryl-CoA dehydrogenase;hydroxybutyryl-coA dehydrogenase;(S)-3-hydroxybutanoyl-CoA dehydrogeanse (EC 1.1.1.35), encoded by LK408_RS10455.
- butanoyl-CoA + ETF-Oxidized + H+ ⇌ crotonyl-CoA + ETF-Reduced in the system. butyryl-CoA dehydrogenase;butanoyl-CoA dehydrogenase (EC 1.3.8.1), encoded by LK408_RS14800 or LK408_RS10460. PMID 13130521, 13319294, 13130522, 7601336.
- (S)-3-hydroxybutanoyl-CoA ⇌ crotonyl-CoA + H2O in the system. crotonyl-CoA hydratase;(S)-3-hydroxybutanoyl-CoA hydratase;crotonase;(S)-3-hydroxybutanoyl-CoA hydro-lyase (crotonoyl-CoA-forming);3-hydroxybutyryl-CoA dehydratase (EC 4.2.1.150), encoded by LK408_RS02450.
- (E)-glutaconyl-CoA + H+ → CO2 + crotonyl-CoA in the system. glutaconyl-CoA decarboxylase, encoded by LK408_RS18420.

Genes: LK408_RS16270, LK408_RS10450, LK408_RS14800, LK408_RS10460, LK408_RS02450, LK408_RS10455, LK408_RS18420